MGYG000313469.gff (ParkinsonLab/ChickenGIT_modeling): adenosine nucleotides degradation II
Organism: an organism or community that the file does not name
13 reactions and 2 genes.

- H2O + H+ + Adenosine => NH3 + Inosine in the cytosol. Adenosine aminohydrolase (EC 3.5.4.4), no gene assigned.
- Phosphate + Inosine <=> Ribose 1-phosphate + HYXN in the cytosol. inosine:phosphate alpha-D-ribosyltransferase (EC 2.4.2.1), encoded by MGYG000313469_51_5697_6386.
- Phosphate + Deoxyinosine <=> HYXN + deoxyribose-1-phosphate in the cytosol. Deoxyinosine:orthophosphate ribosyltransferase (EC 2.4.2.2, 2.4.2.4), encoded by MGYG000313469_51_5697_6386 or MGYG000313469_51_8176_9372.
- Phosphate + Deoxyguanosine <=> Guanine + deoxyribose-1-phosphate in the cytosol. Deoxyguanosine:orthophosphate ribosyltransferase (EC 2.4.2.2, 2.4.2.4), encoded by MGYG000313469_51_5697_6386 or MGYG000313469_51_8176_9372.
- Phosphate + Guanosine <=> Ribose 1-phosphate + Guanine in the cytosol. guanosine:phosphate alpha-D-ribosyltransferase (EC 2.4.2.1), encoded by MGYG000313469_51_5697_6386.
- Phosphate + Adenosine <=> Adenine + Ribose 1-phosphate in the cytosol. Adenosine:phosphate alpha-D-ribosyltransferase (EC 2.4.2.1), encoded by MGYG000313469_51_5697_6386.
- Phosphate + Deoxyadenosine <=> Adenine + deoxyribose-1-phosphate in the cytosol. Deoxyadenosine:orthophosphate ribosyltransferase (EC 2.4.2.1), encoded by MGYG000313469_51_5697_6386.
- Phosphate + Deoxyuridine <=> Uracil + deoxyribose-1-phosphate in the cytosol. deoxyuridine:orthophosphate 2-deoxy-D-ribosyltransferase (EC 2.4.2.2, 2.4.2.4), encoded by MGYG000313469_51_5697_6386 or MGYG000313469_51_8176_9372.
- Phosphate + Nebularine <=> Ribose 1-phosphate + Purine in the cytosol. purine-nucleoside:phosphate ribosyltransferase (EC 2.4.2.1), encoded by MGYG000313469_51_5697_6386.
- Phosphate + N-Ribosylnicotinamide => H+ + Ribose 1-phosphate + Nicotinamide in the cytosol. N-Ribosylnicotinamide:orthophosphate ribosyltransferase (EC 2.4.2.1), encoded by MGYG000313469_51_5697_6386.
- Phosphate + Nicotinate D-ribonucleoside => H+ + Ribose 1-phosphate + Niacin in the cytosol. Nicotinate D-ribonucleoside:orthophosphate ribosyltransferase (EC 2.4.2.1), encoded by MGYG000313469_51_5697_6386.
- Phosphate + Xanthosine => Ribose 1-phosphate + XAN in the cytosol. Xanthosine:orthophosphate ribosyltransferase (EC 2.4.2.1), encoded by MGYG000313469_51_5697_6386.
- H2O + H+ + Deoxyadenosine => NH3 + Deoxyinosine in the cytosol. Deoxyadenosine aminohydrolase (EC 3.5.4.4), no gene assigned.

Genes: MGYG000313469_51_5697_6386, MGYG000313469_51_8176_9372